Degradation of aromatic compounds - Corynebacterium deserti
KEGG pathway cdx01220
Organism: Corynebacterium deserti (Prokaryotes > Bacteria > Actinomycetota > Corynebacterium)
Genes are placed on KEGG's reference pathway by orthology. The organism may not use every step.
Class: Pathway map

## Benzoate degradation, benzoate => catechol / methylbenzoate => methylcatechol (module M00551, complete in this genome)
1) Benzoate => (1R,6S)-1,6-Dihydroxycyclohexa-2,4-diene-1-carboxylate. Benzoate + NADH + H+ + Oxygen <=> (1R,6S)-1,6-Dihydroxycyclohexa-2,4-diene-1-carboxylate + NAD+ (R05621, EC 1.14.12.10). Catalysed by benzoate/toluate 1,2-dioxygenase subunit alpha: benA (CDES_10930); benzoate/toluate 1,2-dioxygenase subunit beta: CDES_10935; benzoate/toluate 1,2-dioxygenase reductase component: CDES_10940.
2) (1R,6S)-1,6-Dihydroxycyclohexa-2,4-diene-1-carboxylate => Catechol. (1R,6S)-1,6-Dihydroxycyclohexa-2,4-diene-1-carboxylate + NAD+ <=> Catechol + NADH + CO2 + H+ (R00813, EC 1.3.1.25). Catalysed by dihydroxycyclohexadiene carboxylate dehydrogenase: benD (CDES_10945).
3) New starting compound: Toluate => cis-1,2-Dihydroxy-4-methylcyclohexa-3,5-diene-1-carboxylate. Toluate + Oxygen + NADH + H+ <=> cis-1,2-Dihydroxy-4-methylcyclohexa-3,5-diene-1-carboxylate + NAD+ (R05290, EC 1.14.12.-). Catalysed by benzoate/toluate 1,2-dioxygenase subunit alpha: benA; benzoate/toluate 1,2-dioxygenase subunit beta: CDES_10935; benzoate/toluate 1,2-dioxygenase reductase component: CDES_10940.
4) cis-1,2-Dihydroxy-4-methylcyclohexa-3,5-diene-1-carboxylate => 4-Methylcatechol. cis-1,2-Dihydroxy-4-methylcyclohexa-3,5-diene-1-carboxylate + NAD+ <=> 4-Methylcatechol + CO2 + NADH + H+ (R05292, EC 1.3.1.67). Catalysed by dihydroxycyclohexadiene carboxylate dehydrogenase: benD.
5) New starting compound: o-Toluate => 1,2-Dihydroxy-6-methylcyclohexa-3,5-dienecarboxylate. o-Toluate + Oxygen + NADH + H+ <=> 1,2-Dihydroxy-6-methylcyclohexa-3,5-dienecarboxylate + NAD+ (R05428, EC 1.14.12.-). Catalysed by benzoate/toluate 1,2-dioxygenase subunit alpha: benA; benzoate/toluate 1,2-dioxygenase subunit beta: CDES_10935; benzoate/toluate 1,2-dioxygenase reductase component: CDES_10940.
6) 1,2-Dihydroxy-6-methylcyclohexa-3,5-dienecarboxylate => 2,3-Dihydroxytoluene. 1,2-Dihydroxy-6-methylcyclohexa-3,5-dienecarboxylate + NAD+ <=> 2,3-Dihydroxytoluene + NADH + CO2 + H+ (R05314, EC 1.3.1.68). Catalysed by dihydroxycyclohexadiene carboxylate dehydrogenase: benD.
7) New starting compound: m-Methylbenzoate => 1,6-Dihydroxy-5-methylcyclohexa-2,4-dienecarboxylate. m-Methylbenzoate + NADH + Oxygen + H+ <=> 1,6-Dihydroxy-5-methylcyclohexa-2,4-dienecarboxylate + NAD+ (R05665, EC 1.14.12.-). Catalysed by benzoate/toluate 1,2-dioxygenase subunit alpha: benA; benzoate/toluate 1,2-dioxygenase subunit beta: CDES_10935; benzoate/toluate 1,2-dioxygenase reductase component: CDES_10940.
8) 1,6-Dihydroxy-5-methylcyclohexa-2,4-dienecarboxylate => 2,3-Dihydroxytoluene. 1,6-Dihydroxy-5-methylcyclohexa-2,4-dienecarboxylate + NAD+ <=> 2,3-Dihydroxytoluene + CO2 + NADH + H+ (R05309, EC 1.3.1.-). Catalysed by dihydroxycyclohexadiene carboxylate dehydrogenase: benD.

## Catechol ortho-cleavage, catechol => 3-oxoadipate (module M00568, complete in this genome)
1) Catechol => cis,cis-Muconate. Catechol + Oxygen <=> cis,cis-Muconate (R00817, EC 1.13.11.1). Catalysed by catechol 1,2-dioxygenase: catA (CDES_10925).
2) cis,cis-Muconate <=> (S)-5-Oxo-2,5-dihydrofuran-2-acetate (R06989, EC 5.5.1.1). Catalysed by muconate cycloisomerase: catB (CDES_10920).
3) (S)-5-Oxo-2,5-dihydrofuran-2-acetate <=> 2-Oxo-2,3-dihydrofuran-5-acetate (R06990, EC 5.3.3.4). Catalysed by muconolactone D-isomerase: CDES_10915.
4) 2-Oxo-2,3-dihydrofuran-5-acetate => 3-Oxoadipate. 2-Oxo-2,3-dihydrofuran-5-acetate + H2O <=> 3-Oxoadipate (R02991, EC 3.1.1.24). Catalysed by 3-oxoadipate enol-lactonase: CDES_10885.

## Further reactions
* Catechol => 2-Hydroxymuconate semialdehyde. Catechol + Oxygen <=> 2-Hydroxymuconate semialdehyde (R00816, EC 1.13.11.2). Catalysed by catechol 2,3-dioxygenase: CDES_09395.
* 4-Methylcatechol => 2-Hydroxy-5-methyl-cis,cis-muconic semialdehyde. 4-Methylcatechol + Oxygen <=> 2-Hydroxy-5-methyl-cis,cis-muconic semialdehyde (R05295, EC 1.13.11.2). Catalysed by catechol 2,3-dioxygenase: CDES_09395.
* 4-Methylcatechol => 3-Methyl-cis,cis-hexadienedioate. 4-Methylcatechol + Oxygen <=> 3-Methyl-cis,cis-hexadienedioate (R05299, EC 1.13.11.1). Catalysed by catechol 1,2-dioxygenase: catA.
* 3-Methyl-cis,cis-hexadienedioate <=> 3-Methylmuconolactone (R09229, EC 5.5.1.1). Catalysed by muconate cycloisomerase: catB.
* Toluate => cis-1,2-Dihydroxy-4-methylcyclohexa-3,5-diene-1-carboxylate. Toluate + Oxygen + NADPH + H+ <=> cis-1,2-Dihydroxy-4-methylcyclohexa-3,5-diene-1-carboxylate + NADP+ (R05291, EC 1.14.12.-). Catalysed by benzoate/toluate 1,2-dioxygenase subunit alpha: benA; benzoate/toluate 1,2-dioxygenase subunit beta: CDES_10935; benzoate/toluate 1,2-dioxygenase reductase component: CDES_10940.
* cis-1,2-Dihydroxy-4-methylcyclohexa-3,5-diene-1-carboxylate => 4-Methylcatechol. cis-1,2-Dihydroxy-4-methylcyclohexa-3,5-diene-1-carboxylate + NADP+ <=> 4-Methylcatechol + CO2 + NADPH + H+ (R05293, EC 1.3.1.67). Catalysed by dihydroxycyclohexadiene carboxylate dehydrogenase: benD.
* 3,4-Dihydroxybenzoate => 3-Carboxy-cis,cis-muconate. 3,4-Dihydroxybenzoate + Oxygen <=> 3-Carboxy-cis,cis-muconate (R01631, EC 1.13.11.3). Catalysed by protocatechuate 3,4-dioxygenase, alpha subunit: CDES_10905; protocatechuate 3,4-dioxygenase, beta subunit: pcaH (CDES_10910).
* 3-Carboxy-cis,cis-muconate => 2-Carboxy-2,5-dihydro-5-oxofuran-2-acetate. 2-Carboxy-2,5-dihydro-5-oxofuran-2-acetate <=> 3-Carboxy-cis,cis-muconate (R03307, EC 5.5.1.2). Catalysed by 3-carboxy-cis,cis-muconate cycloisomerase: purB (CDES_01050), CDES_09210, CDES_10900.
* 2-Carboxy-2,5-dihydro-5-oxofuran-2-acetate => 2-Oxo-2,3-dihydrofuran-5-acetate. 2-Carboxy-2,5-dihydro-5-oxofuran-2-acetate <=> 2-Oxo-2,3-dihydrofuran-5-acetate + CO2 (R03470, EC 4.1.1.44). Catalysed by 4-carboxymuconolactone decarboxylase: CDES_10895.
* 4-Hydroxybenzoate => 3,4-Dihydroxybenzoate. 4-Hydroxybenzoate + Oxygen + NADPH + H+ <=> 3,4-Dihydroxybenzoate + NADP+ + H2O (R01298, EC 1.14.13.2). Catalysed by p-hydroxybenzoate 3-monooxygenase: CDES_05200.
* Benzoate => (1R,6S)-1,6-Dihydroxycyclohexa-2,4-diene-1-carboxylate. Benzoate + NADPH + H+ + Oxygen <=> (1R,6S)-1,6-Dihydroxycyclohexa-2,4-diene-1-carboxylate + NADP+ (R05622, EC 1.14.12.10). Catalysed by benzoate/toluate 1,2-dioxygenase subunit alpha: benA; benzoate/toluate 1,2-dioxygenase subunit beta: CDES_10935; benzoate/toluate 1,2-dioxygenase reductase component: CDES_10940.
* 2,3-Dihydroxytoluene => 2-Hydroxy-6-keto-2,4-heptadienoate. 2,3-Dihydroxytoluene + Oxygen <=> 2-Hydroxy-6-keto-2,4-heptadienoate (R04089, EC 1.13.11.2). Catalysed by catechol 2,3-dioxygenase: CDES_09395.
* 3-Vinylcatechol => 2-Hydroxy-6-oxoocta-2,4,7-trienoate. 3-Vinylcatechol + Oxygen <=> 2-Hydroxy-6-oxoocta-2,4,7-trienoate (R05404, EC 1.13.11.2). Catalysed by catechol 2,3-dioxygenase: CDES_09395.
* 2,4-Dichlorophenol => 3,5-Dichlorocatechol. 2,4-Dichlorophenol + Oxygen + NADPH + H+ <=> 3,5-Dichlorocatechol + NADP+ + H2O (R03997, EC 1.14.13.20). Catalysed by 2,4-dichlorophenol 6-monooxygenase: tfdB (CDES_03630).
* 2-Chloromaleylacetate => 2-Maleylacetate. 2-Chloromaleylacetate + NADH <=> 2-Maleylacetate + NAD+ + Cl- (R05355, EC 1.3.1.32). Catalysed by maleylacetate reductase: tftE (CDES_03620).
* 4-Chlorophenol => 4-Chlorocatechol. 4-Chlorophenol + Oxygen + NADPH + H+ <=> 4-Chlorocatechol + NADP+ + H2O (R05441, EC 1.14.13.20). Catalysed by 2,4-dichlorophenol 6-monooxygenase: tfdB.
* 1-Hydroxymethylnaphthalene => 1-Naphthaldehyde. 1-Hydroxymethylnaphthalene + NAD+ <=> 1-Naphthaldehyde + NADH + H+ (R06917, EC 1.1.1.1). Catalysed by alcohol dehydrogenase, propanol-preferring: adh (CDES_12580).
* (2-Naphthyl)methanol => 2-Naphthaldehyde. (2-Naphthyl)methanol + NAD+ <=> 2-Naphthaldehyde + NADH + H+ (R06927, EC 1.1.1.1). Catalysed by alcohol dehydrogenase, propanol-preferring: adh.
* 2-Bromomaleylacetate => 2-Maleylacetate. 2-Bromomaleylacetate + NADH + H+ <=> 2-Maleylacetate + NAD+ + Bromide (R07781, EC 1.3.1.32). Catalysed by maleylacetate reductase: tftE.
* 2-Fluorobenzoate => 6-Fluorocyclohexadiene-cis,cis-1,2-diol-1-carboxylate. 2-Fluorobenzoate + NADH + H+ + Oxygen <=> 6-Fluorocyclohexadiene-cis,cis-1,2-diol-1-carboxylate + NAD+ (R08101, EC 1.14.12.10). Catalysed by benzoate/toluate 1,2-dioxygenase subunit alpha: benA; benzoate/toluate 1,2-dioxygenase subunit beta: CDES_10935; benzoate/toluate 1,2-dioxygenase reductase component: CDES_10940.
* 3-Fluorobenzoate => 5-Fluorocyclohexadiene-cis,cis-1,2-diol-1-carboxylate. 3-Fluorobenzoate + NADH + H+ + Oxygen <=> 5-Fluorocyclohexadiene-cis,cis-1,2-diol-1-carboxylate + NAD+ (R08109, EC 1.14.12.10). Catalysed by benzoate/toluate 1,2-dioxygenase subunit alpha: benA; benzoate/toluate 1,2-dioxygenase subunit beta: CDES_10935; benzoate/toluate 1,2-dioxygenase reductase component: CDES_10940.
* 5-Fluorocyclohexadiene-cis,cis-1,2-diol-1-carboxylate => 4-Fluorocatechol. 5-Fluorocyclohexadiene-cis,cis-1,2-diol-1-carboxylate + NAD+ <=> 4-Fluorocatechol + NADH + CO2 + H+ (R08112, EC 1.3.1.25). Catalysed by dihydroxycyclohexadiene carboxylate dehydrogenase: benD.
* 4-Fluorobenzoate => 4-Fluorocyclohexadiene-cis,cis-1,2-diol-1-carboxylate. 4-Fluorobenzoate + NADH + H+ + Oxygen <=> 4-Fluorocyclohexadiene-cis,cis-1,2-diol-1-carboxylate + NAD+ (R08110, EC 1.14.12.10). Catalysed by benzoate/toluate 1,2-dioxygenase subunit alpha: benA; benzoate/toluate 1,2-dioxygenase subunit beta: CDES_10935; benzoate/toluate 1,2-dioxygenase reductase component: CDES_10940.
* 4-Fluorocyclohexadiene-cis,cis-1,2-diol-1-carboxylate => 4-Fluorocatechol. 4-Fluorocyclohexadiene-cis,cis-1,2-diol-1-carboxylate + NAD+ <=> 4-Fluorocatechol + NADH + CO2 + H+ (R08113, EC 1.3.1.25). Catalysed by dihydroxycyclohexadiene carboxylate dehydrogenase: benD.

## Modules complete in this genome
* Benzoate degradation, benzoate => catechol / methylbenzoate => methylcatechol (M00551)
* Catechol ortho-cleavage, catechol => 3-oxoadipate (M00568)
